Organism: Rattus norvegicus
Category: Metabolite Pathway / Metabolic
Propagated by homology from SMP0017772

Summary
A triglyceride (TG, triacylglycerol, TAG, or triacylglyceride) is an ester derived from glycerol and three fatty acids. Triglycerides are the main constituents of body fat in humans and other animals, as well as vegetable fat. They are also present in the blood to enable the bidirectional transference of adipose fat and blood glucose from the liver, and are a major component of human skin oils. (Wikipedia) De novo biosynthesis of triglycerides is also known as the phosphatidic acid pathway, and it is mainly associated with the liver and adipose tissue. All membrane-localized enzymes are coloured dark green in the image. First, dihydroxyacetone phosphate (or glycerone phosphate) from glycolysis is used by the cytosolic enzyme glycerol-3-phosphate dehydrogenase [NAD(+)] to synthesize sn-glycerol 3-phosphate. Second, the mitochondrial outer membrane enzyme glycerol-3-phosphate acyltransferase esterifies an acyl-group to the sn-1 position of sn-glycerol 3-phosphate to form 1-acyl-sn-glycerol 3-phosphate (lysophosphatidic acid or LPA). The next three steps are localized to the endoplasmic reticulum membrane. The enzyme 1-acyl-sn-glycerol-3-phosphate acyltransferase converts LPA into phosphatidic acid (1,2-diacyl-sn-glycerol 3-phosphate) by esterifying an acyl-group to the sn-2 position of the glycerol backbone. Next, magnesium-dependent phosphatidate phosphatase catalyzes the conversion of phosphatidic acid into diacylglycerol. Last, the enzyme diacylglycerol O-acyltransferase synthesizes triacylglycerol from diacylglycerol and a fatty acyl-CoA.

Proteins
Glycerol-3-phosphate dehydrogenase [NAD(+)], cytoplasmic (Gpd1, Q5I0F4)

Metabolites
Coenzyme A; DG(16:0/14:1(9Z)/0:0); Dihydroxyacetone phosphate; Glycerol 3-phosphate; Hydrogen Ion; LysoPA(16:0/0:0); Myristoleoyl-CoA; NAD; NADH; Oleoyl-CoA; PA(16:0/14:1(9Z)); Phosphate; TG(16:0/14:1(9Z)/18:1(9Z)); Water

Reactions among these elements
1. Dihydroxyacetone phosphate + NADH => Glycerol 3-phosphate + NAD; catalysed by Glycerol-3-phosphate dehydrogenase [NAD(+)], cytoplasmic
2. LysoPA(16:0/0:0) + Myristoleoyl-CoA => Coenzyme A + PA(16:0/14:1(9Z)); catalysed by 1-Acyl-sn-glycerol-3-phosphate acyltransferase
3. PA(16:0/14:1(9Z)) + Water => DG(16:0/14:1(9Z)/0:0) + Phosphate; catalysed by Phosphatidate phosphatase
4. DG(16:0/14:1(9Z)/0:0) + Oleoyl-CoA => TG(16:0/14:1(9Z)/18:1(9Z)) + Coenzyme A; catalysed by Diacylglycerol O-acyltransferase

References
PMID 15057822, PMID 22673903

Pathway: De Novo Triacylglycerol Biosynthesis TG(16:0/14:1(9Z)/18:1(9Z)) (SMP0168189)